Folate metabolism in Pseudomonas stutzeri NF13
Subsystem of AGORA2 Pseudomonas stutzeri NF13, a genome-scale metabolic model of Pseudomonas stutzeri NF13, version 2.01. It holds 23 reactions and 19 genes.
Reactions are grouped by the subsystem they have in other AGORA2 strains.

- chorismate + L-glutamine -> 4-amino-4-deoxychorismate + L-glutamate in the cytoplasm. 4-amino-4-deoxychorismate synthase (EC 2.6.1.85), encoded by 1212548.4.1763_22.peg or 1212548.4.2295_21.peg. MetaNetX MNXR30623.
- 4-amino-4-deoxychorismate -> 4-Aminobenzoate + H+ + Pyruvate in the cytoplasm. 4-aminobenzoate synthase (EC 4.1.3.38), encoded by 1212548.4.1383.peg. MetaNetX MNXR467.
- 2-Amino-4-hydroxy-6-hydroxymethyl-7,8-dihydropteridine + 4-Aminobenzoate -> Dihydropteroate + H2O in the cytoplasm. dihydropteroate synthase (EC 2.5.1.15), encoded by B381_RS01510. MetaNetX MNXR1587.
- ATP + Dihydropteroate + L-glutamate -> ADP + 7,8-Dihydrofolate + H+ + phosphate in the cytoplasm. dihydrofolate synthase (EC 6.3.2.12), encoded by 1212548.4.2565_11_19.peg. MetaNetX MNXR32670.
- 7,8-Dihydrofolate + NADP+ <-> Folate + NADPH in the cytoplasm. dihydrofolate reductase (EC 1.5.1.3), encoded by B381_RS17115 or B381_RS18855. MetaNetX MNXR2269.
- 7,8-Dihydrofolate + H+ + NADPH <-> NADP+ + 5,6,7,8-Tetrahydrofolate in the cytoplasm. Dihydrofolate Reductase (EC 1.5.1.3), encoded by 1212548.4.3745_12.peg. Rhea 15012; KEGG R00939; MetaNetX MNXR97401.
- ATP + L-glutamate + 5,6,7,8-Tetrahydrofolate -> ADP + H+ + phosphate + Tetrahydrofolyl-[Glu](2) in the cytoplasm. TetrahydrofolateL-glutamate gamma-ligase (ADP-forming) (EC 6.3.2.17), encoded by 1212548.4.2565_11_19.peg. MetaNetX MNXR82872.
- 2-Amino-4-hydroxy-6-hydroxymethyl-7,8-dihydropteridine diphosphate + 4-Aminobenzoate -> Dihydropteroate + Diphosphate in the cytoplasm. dihydropteroate synthase (EC 2.5.1.15), encoded by 1212548.4.288.peg. MetaNetX MNXR69004.
- 10-Formyltetrahydrofolate + ATP + 4 L-glutamate -> 10-formyltetrahydrofolate-[Glu](5) + ADP + 3 H2O + H+ + phosphate in the cytoplasm. Folylpolyglutamate Synthetase (10Fthf) (EC 6.3.2.17), encoded by B381_RS12980 and B381_RS12980. MetaNetX MNXR81305.
- meso-2,6-Diaminoheptanedioate + H2O + NADP+ <-> H+ + L-2-Amino-6-oxopimelate + NADPH + Ammonium in the cytoplasm. Meso-diaminopimelate D-dehydrogenase (EC 1.4.1.16), encoded by 1212548.4.2415.peg. MetaNetX MNXR93769.
- 7,8-dihydroneopterin 3-triphosphate(4-) + H2O -> Dihydroneopterin monophosphate + H+ + Diphosphate in the cytoplasm. Dihydroneopterin triphosphate pyrophosphatase (EC 3.6.1.-), no gene assigned. MetaNetX MNXR1717.
- Dihydroneopterin monophosphate + H2O -> Dihydroneopterin + phosphate in the cytoplasm. Dihydroneopterin monophosphate dephosphorylase (EC 3.6.1.-), no gene assigned. MetaNetX MNXR1716.
- Dihydroneopterin -> 2-Amino-4-hydroxy-6-hydroxymethyl-7,8-dihydropteridine + glycolaldehyde in the cytoplasm. dihydroneopterin aldolase (EC 4.1.2.25), encoded by 1212548.4.2318_7.peg. MetaNetX MNXR1567.
- 2-Amino-4-hydroxy-6-hydroxymethyl-7,8-dihydropteridine + ATP -> 2-Amino-4-hydroxy-6-hydroxymethyl-7,8-dihydropteridine diphosphate + AMP + H+ in the cytoplasm. 2-amino-4-hydroxy-6-hydroxymethyldihydropteridine diphosphokinase (EC 2.7.6.3), encoded by 1212548.4.2317.peg or 1212548.4.454.peg. MetaNetX MNXR55638.
- 5-formyltetrahydrofolate(2-) + ATP -> ADP + 5,10-Methenyltetrahydrofolate + phosphate in the cytoplasm. 5-Formethyltetrahydrofolate Cyclo-Ligase (EC 6.3.3.2), encoded by B381_RS19140. Rhea 10491; KEGG R02301; MetaNetX MNXR99668.
- H2O + 5,10-Methenyltetrahydrofolate <-> 10-Formyltetrahydrofolate + H+ in the cytoplasm. Methenyltetrahydrofolate Cyclohydrolase (EC 3.5.4.9), encoded by B381_RS09075 and B381_RS09075. Rhea 23703; KEGG R01655; MetaNetX MNXR101748.
- 10-Formyltetrahydrofolate + H2O -> Formate + H+ + 5,6,7,8-Tetrahydrofolate in the cytoplasm. formyltetrahydrofolate deformylase (EC 3.5.1.10), encoded by B381_RS19790. MetaNetX MNXR2317.
- 5,10-Methylenetetrahydrofolate + NADP+ <-> 5,10-Methenyltetrahydrofolate + NADPH in the cytoplasm. Methylenetetrahydrofolate Dehydrogenase (NADP) (EC 1.5.1.5), encoded by B381_RS09075 and B381_RS09075. Rhea 22815; KEGG R01220; MetaNetX MNXR101749.
- 5-Methyltetrahydrofolate + NADP+ <-> 2 H+ + 5,10-Methylenetetrahydrofolate + NADPH in the cytoplasm. methylenetetrahydrofolate reductase NADPH2 (EC 1.5.1.20), encoded by B381_RS13205. MetaNetX MNXR3645.
- GTP + H2O -> Formamidopyrimidine nucleoside triphosphate in the cytoplasm. GTP 7, 8-8, 9-Dihydrolase (EC 3.5.4.16), encoded by B381_RS00240. MetaNetX MNXR2834.
- Formamidopyrimidine nucleoside triphosphate + H2O -> 2,5-Diaminopyrimidine nucleoside triphosphate + Formate + H+ in the cytoplasm. Formamidopyrimidine Nucleoside Triphosphate 7, 8-8, 9-Dihydrolase (EC 3.5.4.16), encoded by B381_RS00240. MetaNetX MNXR85297.
- 2,5-Diaminopyrimidine nucleoside triphosphate -> 2,5-Diamino-6-(5-triphosphoryl-3,4-trihydroxy-2-oxopentyl)- amino-4-oxopyrimidine in the cytoplasm. GTP 7, 8-8, 9-Dihydrolase (EC 3.5.4.16), encoded by B381_RS00240. MetaNetX MNXR74388.
- 7,8-dihydroneopterin 3-triphosphate(4-) + H2O -> 2,5-Diamino-6-(5-triphosphoryl-3,4-trihydroxy-2-oxopentyl)- amino-4-oxopyrimidine in the cytoplasm. 2-Amino-4-Hydroxy-6- (Erythro-1, 2, 3-Trihydroxypropyl) Dihydropteridine Triphosphate 7, 8-8, 9-Dihydrolase (EC 3.5.4.16), encoded by B381_RS00240. MetaNetX MNXR74304.